Path2Models BMID000000141587: Reactions with no subsystem (part 4 of 5)
Organism: Corynebacterium diphtheriae (strain BH8)
641 reactions and 312 genes.

- 2 H(+) + reduced ferredoxin <=> oxidized ferredoxin + H2 in the intracellular. hydrogen:ferredoxin oxidoreductase (EC 1.12.7.2, 1.12.99.-), encoded by MetaCyc_GHAI_650_MONOMER.
- 5 H(+) + NADH(2-) + 2 reduced ferredoxin <=> 2 oxidized ferredoxin + NAD(+) + 2 H2 in the intracellular. hydrogen:NAD+, ferredoxin oxidoreductase (EC 1.12.1.4), encoded by MetaCyc_GHAI_650_MONOMER.
- H(+) + NADH(2-) <=> NAD(+) + H2 in the intracellular. Hydrogen:NAD+ oxidoreductase (EC 1.12.1.2, 1.8.1.15), encoded by MetaCyc_GHAI_650_MONOMER.
- phytol + NAD(+) <=> phytenal: C20H38O + NADH(2-) + H(+) in the intracellular. RXN66-478, encoded by MetaCyc_GHAI_2129_MONOMER.
- H(+) + NADH(2-) + 3-methylbutanal <=> isoamylol + NAD(+) in the intracellular. 3-Methylbutanol:NAD(P) oxidoreductase (EC 1.1.1.1, 1.1.1.265), encoded by MetaCyc_GHAI_2129_MONOMER.
- H(+) + NADH(2-) + 3-indoleglycolaldehyde <=> NAD(+) + indole-3-glycol in the intracellular. MNXR22689_i (EC 1.1.1.1), encoded by MetaCyc_GHAI_2129_MONOMER.
- H(+) + NADH(2-) + isobutyraldehyde <=> isobutanol + NAD(+) in the intracellular. MNXR22890_i (EC 1.1.1.1), encoded by MetaCyc_GHAI_2129_MONOMER.
- H(+) + NADH(2-) + 2-methylbutanal <=> 2-methylbutan-1-ol + NAD(+) in the intracellular. MNXR22908_i (EC 1.1.1.1), encoded by MetaCyc_GHAI_2129_MONOMER.
- H2O + fatty aldehyde + NAD(+) <=> 2 H(+) + NADH(2-) + a straight chain 2,3,4-saturated fatty acid in the intracellular. MNXR64148_i (EC 1.2.1.-), no gene assigned.
- diphosphate(3-) + AMP + a straight chain 2,3,4-saturated fatty acyl CoA <=> CoA + ATP + a straight chain 2,3,4-saturated fatty acid in the intracellular. MNXR64149_i (EC 6.2.1.-), encoded by MetaCyc_GHAI_313_MONOMER or MetaCyc_GHAI_338_MONOMER or MetaCyc_GHAI_339_MONOMER or MetaCyc_GHAI_1039_MONOMER or MetaCyc_GHAI_1737_MONOMER or MetaCyc_GHAI_2223_MONOMER.
- H(+) + NADH(2-) + (5-hydroxyindol-3-yl)acetaldehyde <=> NAD(+) + 5-hydroxytryptophol in the intracellular. MNXR21032_i (EC 1.1.1.1), encoded by MetaCyc_GHAI_2129_MONOMER.
- H(+) + NADH(2-) + 3-[(3aS,4S,5R,7aS)-5-hydroxy-7a-methyl-1-oxo-octahydro-1H-inden-4-yl]-3-oxopropanoyl-CoA <=> NAD(+) + 3-[(3aS,4S,5R,7aS)-5-hydroxy-7a-methyl-1-oxo-octahydro-1H-inden-4-yl]-3-hydroxypropanoyl-CoA in the intracellular. MNXR22345_i (EC 1.1.1.35), no gene assigned.
- H2O + (2E)-3-[(3aS,4S,5R,7aS)-5-hydroxy-7a-methyl-1-oxo-octahydro-1H-inden-4-yl]prop-2-enoyl-CoA <=> 3-[(3aS,4S,5R,7aS)-5-hydroxy-7a-methyl-1-oxo-octahydro-1H-inden-4-yl]-3-hydroxypropanoyl-CoA in the intracellular. MNXR22344_i (EC 4.2.1.-), no gene assigned.
- DNA + NAD(+) + (deoxynucleotides)(m) <=> AMP + beta-nicotinamide D-ribonucleotide + (deoxynucleotides)(m) in the intracellular. MNXR61938_i (EC 6.5.1.2), encoded by MetaCyc_GHAI_1079_MONOMER.
- diphosphate(3-) + AMP + deoxyribonucleotide <=> deoxyribonucleotide + ATP + (deoxynucleotides)(m) in the intracellular. MNXR61937_i (EC 6.5.1.1), encoded by MetaCyc_GHAI_1079_MONOMER.
- 2 H(+) + NADH(2-) + urate <=> 9H-xanthine + H2O + NAD(+) in the intracellular. MNXR26379_i (EC 1.17.1.4), no gene assigned.
- CoA + 3-methyl-2-oxobutanoate + NAD(+) <=> NADH(2-) + CO(2) + isobutyryl-CoA in the intracellular. 3-methyl-2-oxobutanoate:NAD+ oxidoreductase (CoA-mehtylpropanoylating) (EC 1.2.1.25), no gene assigned.
- (S)-3-methyl-2-oxovalerate + an [apo BCAA dehydrogenase E2 protein] N6-lipoyl-L-lysine <=> [lipoamide acyltransferase] N6-S-[2-methylbutanoyl]dihydrolipoyl-L-lysine + CO(2) in the intracellular. MNXR20554_i (EC 1.2.4.4), no gene assigned.
- 2-methylbutanoyl-CoA + an [apo BCAA dehydrogenase E2 protein] N6-dihydrolipoyl-L-lysine <=> [lipoamide acyltransferase] N6-S-[2-methylbutanoyl]dihydrolipoyl-L-lysine + CoA in the intracellular. MNXR37192_i (EC 2.3.1.168), no gene assigned.
- CoA + (S)-3-methyl-2-oxovalerate + NAD(+) <=> NADH(2-) + CO(2) + 2-methylbutanoyl-CoA in the intracellular. (S)-3-methyl-2-oxopentanoate:NAD+ 2-oxidoreductase (CoA-methylbutanoylating) (EC 1.2.1.-, 1.2.1.25), encoded by MetaCyc_GHAI_321_MONOMER.
- an oxidized electron-transfer flavoprotein + 2-methylbutanoyl-CoA <=> a reduced electron-transfer flavoprotein + 2-methylbut-2-enoyl-CoA in the intracellular. MNXR36760_i (EC 1.3.8.5), no gene assigned.
- an oxidized electron-transfer flavoprotein + a 2,3,4-saturated fatty acyl CoA <=> a reduced electron-transfer flavoprotein + a trans-2-enoyl-CoA in the intracellular. MNXR61857_i (EC 1.3.8.-), no gene assigned.
- a cis-3-enoyl-CoA <=> a trans-2-enoyl-CoA in the intracellular. MNXR20332_i (EC 5.3.3.8), no gene assigned.
- H2O + a trans-2-enoyl-CoA <=> a (3R)-3-hydroxyacyl-CoA in the intracellular. MNXR22911_i (EC 4.2.1.119), encoded by MetaCyc_GHAI_790_MONOMER or MetaCyc_GHAI_865_MONOMER.
- a (3R)-3-hydroxyacyl-CoA <=> a (3S)-3-hydroxyacyl-CoA in the intracellular. MNXR20609_i (EC 5.1.2.3), no gene assigned.
- H2O + a trans-2-enoyl-CoA <=> a (3S)-3-hydroxyacyl-CoA in the intracellular. MNXR20333_i (EC 4.2.1.17, 4.2.1.74), encoded by MetaCyc_GHAI_790_MONOMER or MetaCyc_GHAI_865_MONOMER.
- H(+) + NADH(2-) + 3-oxo-fatty acyl-CoA(4-) <=> a (3S)-3-hydroxyacyl-CoA + NAD(+) in the intracellular. MNXR61444_i (EC 1.1.1.211, 1.1.1.35), no gene assigned.
- H(+) + NADH(2-) + a [2-oxoglutarate dehydrogenase E2 protein] N6-lipoyl-L-lysine <=> a [2-oxoglutarate dehydrogenase E2 protein] N6-dihydrolipoyl-L-lysine + NAD(+) in the intracellular. MNXR22917_i (EC 1.8.1.4), encoded by MetaCyc_GHAI_321_MONOMER or MetaCyc_GHAI_995_MONOMER.
- H(+) + NADH(2-) + 2-methylacetoacetyl-CoA(4-) <=> 2-methyl-3-hydroxybutyryl-CoA + NAD(+) in the intracellular. MNXR61443_i (EC 1.1.1.178), encoded by MetaCyc_GHAI_218_MONOMER.
- H2O + 2-methylbut-2-enoyl-CoA <=> 2-methyl-3-hydroxybutyryl-CoA in the intracellular. MNXR64201_i (EC 4.2.1.17), encoded by MetaCyc_GHAI_790_MONOMER or MetaCyc_GHAI_865_MONOMER.
- H(+) + NADH(2-) + a [pyruvate dehydrogenase E2 protein] N6-lipoyl-L-lysine <=> a [pyruvate dehydrogenase E2 protein] N6-dihydrolipoyl-L-lysine + NAD(+) in the intracellular. MNXR24110_i (EC 1.8.1.4), encoded by MetaCyc_GHAI_321_MONOMER or MetaCyc_GHAI_1699_MONOMER or MetaCyc_GHAI_1970_MONOMER.
- CoA + a [pyruvate dehydrogenase E2 protein] N6-S-acetyldihydrolipoyl-L-lysine <=> a [pyruvate dehydrogenase E2 protein] N6-dihydrolipoyl-L-lysine + acetyl-CoA(4-) in the intracellular. MNXR24111_i (EC 2.3.1.12), encoded by MetaCyc_GHAI_1662_MONOMER or MetaCyc_GHAI_1699_MONOMER or MetaCyc_GHAI_1970_MONOMER.
- CoA + a ribosomal protein-N-acetyl-L-alanine <=> acetyl-CoA(4-) + a ribosomal protein-L-alanine in the intracellular. MNXR19372_i (EC 2.3.1.128), encoded by MetaCyc_GHAI_844_MONOMER.
- CoA + 3-oxo-fatty acyl-CoA(4-) <=> acetyl-CoA(4-) + a 2,3,4-saturated fatty acyl CoA in the intracellular. MNXR61995_i (EC 2.3.1.16), no gene assigned.
- H(+) + NADH(2-) + 5-chloro-5-deoxy-D-ribono-γ-lactone <=> 5-chloro-5-deoxy-D-ribose + NAD(+) in the intracellular. MNXR21665_i, encoded by MetaCyc_GHAI_218_MONOMER.
- 5-chloro-5-deoxy-D-ribose + phosphate <=> 5-chloro-5-deoxyribose 1-phosphate + H2O in the intracellular. MNXR21668_i (EC 3.1.3.-), no gene assigned.
- 5'-chloro-5'-deoxyadenosine + phosphate <=> 5-chloro-5-deoxyribose 1-phosphate + adenine in the intracellular. MNXR21667_i (EC 2.4.2.1), encoded by MetaCyc_GHAI_234_MONOMER.
- H2O + adenosine <=> adenine + aldehydo-D-ribose in the intracellular. MNXR20082_i (EC 3.2.2.7), encoded by MetaCyc_GHAI_1501_MONOMER.
- H2O + guanosine <=> aldehydo-D-ribose + guanine in the intracellular. MNXR24172_i (EC 3.2.2.1), no gene assigned.
- H2O + cytidine <=> aldehydo-D-ribose + cytosine in the intracellular. MNXR5507_i (EC 3.2.2.-), no gene assigned.
- beta-D-ribose <=> aldehydo-D-ribose in the intracellular. MNXR24255_i, no gene assigned.
- H(+) + ribose-1-arsenate + dihydrolipoate <=> lipoate + aldehydo-D-ribose + arsenite(1-) in the intracellular. MNXR22786_i, encoded by MetaCyc_GHAI_88_MONOMER or MetaCyc_GHAI_957_MONOMER.
- H2O + uridine <=> uracil + aldehydo-D-ribose in the intracellular. MNXR6175_i (EC 3.2.2.3), encoded by MetaCyc_GHAI_1766_MONOMER.
- H(+) + ADP + D-ribose 5-phosphate <=> aldehydo-D-ribose + ATP in the intracellular. MNXR62118_i (EC 2.7.1.15), encoded by MetaCyc_GHAI_630_MONOMER.
- uracil + an AP(apurinic or apyrimidinic) site created by glycosylic bond cleavage <=> a DNA with uracil in the intracellular. MNXR24137_i (EC 3.2.2.27), encoded by MetaCyc_GHAI_1144_MONOMER.
- H2O + arsenite(1-) + an oxidized glutaredoxin <=> a reduced glutaredoxin + arsenate(2-) in the intracellular. MNXR24028_i (EC 1.20.4.1), encoded by MetaCyc_GHAI_88_MONOMER or MetaCyc_GHAI_957_MONOMER.
- purine ribonucleoside + arsenate(2-) <=> ribose-1-arsenate + purine nucleobase in the intracellular. MNXR37677_i (EC 2.4.2.1), encoded by MetaCyc_GHAI_234_MONOMER.
- a purine 2'-deoxyribonucleoside: + phosphate <=> purine nucleobase + 2-deoxy-alpha-D-ribose 1-phosphate(2-) in the intracellular. RXN-14029, encoded by MetaCyc_GHAI_234_MONOMER.
- purine ribonucleoside + phosphate <=> alpha-D-ribose 1-phosphate(2-) + purine nucleobase in the intracellular. MNXR37237_i (EC 2.4.2.1), encoded by MetaCyc_GHAI_234_MONOMER.
- 5'-deoxy-5'-fluoroadenosine + phosphate <=> 5-fluoro-5-deoxy-D-ribose-1-phosphate + adenine in the intracellular. MNXR21687_i (EC 2.4.2.1), encoded by MetaCyc_GHAI_234_MONOMER.
- H2O + fluoroacetaldehyde + NAD(+) <=> 2 H(+) + NADH(2-) + fluoroacetate in the intracellular. fluoroacetaldehyde:NAD+ oxidoreductase (EC 1.2.1.69), no gene assigned.
- NADH(2-) + H2O <=> (6R)-6beta-hydroxy-1,4,5,6-tetrahydronicotinamide adenine dinucleotide in the intracellular. MNXR22349_i, no gene assigned.
- NADH(2-) + H2O <=> (6S)-6beta-hydroxy-1,4,5,6-tetrahydronicotinamide adenine dinucleotide in the intracellular. MNXR22348_i, no gene assigned.
- H2O + octanal + NAD(+) <=> 2 H(+) + NADH(2-) + octanoate in the intracellular. MNXR20704_i (EC 1.2.1.3), encoded by MetaCyc_GHAI_2130_MONOMER or MetaCyc_GHAI_2387_MONOMER.
- H(+) + NADH(2-) + a trans-octadec-2-enoyl-[acp] <=> a stearoyl-[acp] + NAD(+) in the intracellular. MNXR23934_i (EC 1.3.1.9), no gene assigned.
- H2O + a stearoyl-[acp] <=> H(+) + stearate + holo-[acyl-carrier protein] in the intracellular. MNXR63775_i (EC 3.1.2.14), no gene assigned.
- H(+) + holo-[acyl-carrier protein] + malonyl-CoA <=> CoA + a malonyl-[acp] in the intracellular. MNXR62017_i (EC 2.3.1.39), encoded by MetaCyc_GHAI_1859_MONOMER.
- CO(2) + an acetoacetyl-[acp] + holo-[acyl-carrier protein] <=> acetyl-[acyl-carrier protein] + a malonyl-[acp] in the intracellular. MNXR47463_i (EC 2.3.1.41), encoded by MetaCyc_GHAI_1859_MONOMER.
- 1-palmitoyl-sn-glycerol 3-phosphate + a palmitoyl-[acp] <=> dipalmitoyl phosphatidate + holo-[acyl-carrier protein] in the intracellular. MNXR38007_i (EC 2.3.1.51), no gene assigned.
- D-threo-isocitrate(3-) + NAD(+) <=> NADH(2-) + CO(2) + 2-oxoglutarate in the intracellular. MNXR3068_i (EC 1.1.1.286, 1.1.1.41), encoded by MetaCyc_GHAI_606_MONOMER.
- D-threo-isocitrate(3-) + NADP(+) <=> CO(2) + 2-oxoglutarate + NADPH in the intracellular. MNXR3069_i (EC 1.1.1.42), encoded by MetaCyc_GHAI_606_MONOMER.
- H(+) + pyruvate + a [pyruvate dehydrogenase E2 protein] N6-lipoyl-L-lysine <=> CO(2) + a [pyruvate dehydrogenase E2 protein] N6-S-acetyldihydrolipoyl-L-lysine in the intracellular. MNXR24112_i (EC 1.2.4.1), encoded by MetaCyc_GHAI_1699_MONOMER or MetaCyc_GHAI_1970_MONOMER.
- Thiamine diphosphate + a [pyruvate dehydrogenase E2 protein] N6-S-acetyldihydrolipoyl-L-lysine <=> a [pyruvate dehydrogenase E2 protein] N6-lipoyl-L-lysine + 2-Hydroxyethyl-ThPP in the intracellular. MNXR62612_i, encoded by MetaCyc_GHAI_1699_MONOMER or MetaCyc_GHAI_1970_MONOMER.
- pyruvate + 2-Hydroxyethyl-ThPP <=> H(+) + 2-acetyllactate + Thiamine diphosphate in the intracellular. 2-Acetolactate pyruvate-lyase (carboxylating) (EC 2.2.1.6), encoded by CDBH8_1078 or CDBH8_1079.
- H(+) + 3-methyl-2-oxobutanoate <=> CO(2) + isobutyraldehyde in the intracellular. MNXR22886_i (EC 4.1.1.72), encoded by MetaCyc_GHAI_1102_MONOMER.
- H(+) + pyruvate <=> CO(2) + acetaldehyde in the intracellular. pyruvate carboxy-lyase (acetaldehyde-forming) (EC 4.1.1.1, 4.1.1.7, 4.1.1.72, 4.1.1.74, 4.1.1.82), encoded by MetaCyc_GHAI_749_MONOMER.
- 2 H2O + acetaldehyde <=> hydrogen peroxide + ethanol in the intracellular. MNXR1047_i (EC 1.11.1.6), encoded by MetaCyc_GHAI_243_MONOMER.
- 2-amino-3-hydroxybutanoic acid <=> glycine + acetaldehyde in the intracellular. MNXR63891_i (EC 4.1.2.5), encoded by MetaCyc_GHAI_907_MONOMER.
- 4-fluoro-L-threonine zwitterion + acetaldehyde <=> L-threonine zwitterion + fluoroacetaldehyde in the intracellular. fluoroacetaldehyde:L-threonine aldehydetransferase (EC 2.2.1.8), no gene assigned.
- H2O + cobalt-precorrin-5A <=> H(+) + cobalt-precorrin-5B + acetaldehyde in the intracellular. MNXR9226_i (EC 3.7.1.12), no gene assigned.
- 2 H(+) + S-adenosyl-L-homocysteine + cobalt-precorrin-6A <=> S-adenosyl-L-methionine + cobalt-precorrin-5B in the intracellular. MNXR9218_i (EC 2.1.1.195), no gene assigned.
- 2 H(+) + precorrin-4(8-) + S-adenosyl-L-homocysteine <=> S-adenosyl-L-methionine + precorrin-3B in the intracellular. MNXR36765_i (EC 2.1.1.131), encoded by MetaCyc_GHAI_1243_MONOMER.
- H2O + NAD(+) + precorrin-3B <=> H(+) + NADH(2-) + precorrin-3A(7-) + dioxygen in the intracellular. MNXR37261_i (EC 1.14.13.83), no gene assigned.
- H(+) + NADH(2-) + oxalatosuccinate(3-) <=> D-threo-isocitrate(3-) + NAD(+) in the intracellular. MNXR5767_i (EC 1.1.1.-, 1.1.1.41), encoded by MetaCyc_GHAI_606_MONOMER.
- H2O + cis-aconitate(3-) <=> D-threo-isocitrate(3-) in the intracellular. MNXR444_i (EC 4.2.1.3), encoded by MetaCyc_GHAI_1294_MONOMER.
- citrate <=> D-threo-isocitrate(3-) in the intracellular. RXN-14047, encoded by MetaCyc_GHAI_1294_MONOMER.
- H(+) + oxalatosuccinate(3-) + NADPH <=> D-threo-isocitrate(3-) + NADP(+) in the intracellular. MNXR5632_i (EC 1.1.1.-, 1.1.1.42), encoded by MetaCyc_GHAI_606_MONOMER.
- H(+) + a 3-oxo-cis-vaccenoyl-[acp] + NADPH <=> a (R)-3-hydroxy-cis-vaccenoyl-[acp] + NADP(+) in the intracellular. MNXR23892_i (EC 1.1.1.100), no gene assigned.
- a (R)-3-hydroxy-cis-vaccenoyl-[acp] <=> a cis-vaccen-2-enoyl-[acp] + H2O in the intracellular. MNXR23893_i (EC 4.2.1.59), no gene assigned.
- H(+) + a 3-oxo-cis-Δ7-tetradecenoyl-[acp] + NADPH <=> a 3R-hydroxy cis Δ7-tetradecenoyl-[acp] + NADP(+) in the intracellular. MNXR20965_i (EC 1.1.1.100), no gene assigned.
- a 3R-hydroxy cis Δ7-tetradecenoyl-[acp] <=> a trans-Δ3-cis-Δ7-tetradecenoyl-[acp] + H2O in the intracellular. MNXR20966_i (EC 4.2.1.59), no gene assigned.
- H(+) + a 3-oxo-cis-Δ9-hexadecenoyl-[acp] + NADPH <=> a 3R-hydroxy cis Δ9-hexadecenoyl-[acp] + NADP(+) in the intracellular. MNXR20969_i (EC 1.1.1.100), no gene assigned.
- a 3R-hydroxy cis Δ9-hexadecenoyl-[acp] <=> a trans-Δ3-cis-Δ9-hexadecenoyl-[acp] + H2O in the intracellular. MNXR20970_i (EC 4.2.1.59), no gene assigned.
- H(+) + a trans-Δ3-cis-Δ9-hexadecenoyl-[acp] + NADPH <=> NADP(+) + a palmitoleoyl-[acp] in the intracellular. MNXR20971_i (EC 1.3.1.10), no gene assigned.
- H(+) + (S)-2-hydroxy-2-ethyl-3-oxobutanoate + NADPH <=> (2R,3R)-2,3-dihydroxy-3-methylpentanoate + NADP(+) in the intracellular. MNXR3146_i (EC 1.1.1.86), encoded by MetaCyc_GHAI_1104_MONOMER.
- H(+) + NADPH + a 3-oxo-palmitoyl-[acp] <=> an (R)-3-hydroxypalmitoyl-[acp] + NADP(+) in the intracellular. MNXR23882_i (EC 1.1.1.100), encoded by MetaCyc_GHAI_1859_MONOMER.
- H2O + a trans hexadecenoyl-[acp] <=> an (R)-3-hydroxypalmitoyl-[acp] in the intracellular. MNXR20008_i (EC 4.2.1.59), encoded by MetaCyc_GHAI_1859_MONOMER.
- H(+) + NADPH + a 3-oxo-docosapentaenoyl [acp] <=> NADP(+) + 3R-hydroxy-docosapentaenoyl [acp] in the intracellular. MNXR62742_i (EC 1.1.1.100), encoded by MetaCyc_GHAI_1859_MONOMER.
- H(+) + NADPH + a trans hexadecenoyl-[acp] <=> a palmitoyl-[acp] + NADP(+) in the intracellular. MNXR23883_i (EC 1.3.1.39), no gene assigned.
- H(+) + NADPH + an acetoacetyl-[acp] <=> NADP(+) + a (R)-3-hydroxybutanoyl-[acp] in the intracellular. MNXR23861_i (EC 1.1.1.100), encoded by MetaCyc_GHAI_1859_MONOMER.
- H2O + a crotonyl-[acp] <=> a (R)-3-hydroxybutanoyl-[acp] in the intracellular. MNXR20006_i (EC 4.2.1.59), no gene assigned.
- H(+) + NADPH + precorrin-6A <=> NADP(+) + precorrin-6B in the intracellular. MNXR32099_i (EC 1.3.1.54), encoded by MetaCyc_GHAI_1244_MONOMER.
- H(+) + NADPH + a 3-oxo-decanoyl-[acp] <=> NADP(+) + an (R)-3-hydroxydecanoyl-[acp] in the intracellular. MNXR23871_i (EC 1.1.1.100), encoded by MetaCyc_GHAI_1859_MONOMER.
- H2O + a trans-Δ2-decenoyl-[acp] <=> an (R)-3-hydroxydecanoyl-[acp] in the intracellular. MNXR20342_i (EC 4.2.1.59), encoded by MetaCyc_GHAI_1859_MONOMER.
- phytenal: C20H38O + NAD(+) + H2O <=> phytenate: C20H37O2 + NADH(2-) + 2 H(+) in the intracellular. RXN66-479, no gene assigned.
- phytenate: C20H37O2 + ATP + CoA <=> phytenoyl-CoA: C41H68N7O17P3S + AMP + diphosphate(3-) in the intracellular. RXN66-480, encoded by MetaCyc_GHAI_313_MONOMER or MetaCyc_GHAI_338_MONOMER or MetaCyc_GHAI_339_MONOMER or MetaCyc_GHAI_1039_MONOMER or MetaCyc_GHAI_1737_MONOMER or MetaCyc_GHAI_2223_MONOMER.
- diphosphate(3-) + AMP + a (R)-2-hydroxy straight chain 2,3,4-saturated fatty acyl CoA <=> CoA + ATP + a (R)-2-hydroxy straight chain 2,3,4-saturated fatty acid in the intracellular. MNXR64146_i (EC 6.2.1.-), no gene assigned.
- H(+) + 2 phosphate <=> diphosphate(3-) + H2O in the intracellular. diphosphate phosphohydrolase (EC 3.6.1.1), encoded by MetaCyc_GHAI_2027_MONOMER.
- 2 H(+) + diphosphate(3-) + AMP + a [tRNAIle2]-2-lysidine34 <=> a [tRNAIle2]-cytidine34 + ATP + L-lysinium(1+) in the intracellular. MNXR63196_i (EC 6.3.4.19), encoded by MetaCyc_GHAI_2025_MONOMER.
- Dimethylallyl diphosphate + polynucleotide <=> diphosphate(3-) + a tRNA containing N6-dimethylallyladenosine in the intracellular. MNXR63935_i (EC 2.5.1.75), encoded by MetaCyc_GHAI_1475_MONOMER.
- a biotinylated [BCCP monomer] + diphosphate(3-) + AMP <=> a [biotin-carboxyl-carrier protein monomer] + ATP + biotin in the intracellular. MNXR20176_i (EC 6.3.4.15), encoded by MetaCyc_GHAI_640_MONOMER.
- diphosphate(3-) + AMP + [propionyl-CoA:carbon-dioxide ligase (ADP-forming)] <=> apo-[propionyl-CoA:carbon-dioxide ligase (ADP-forming)] + ATP + biotin in the intracellular. Biotin:apo-[propionyl-CoA:carbon-dioxide ligase (ADP-forming)] (EC 6.3.4.10), encoded by MetaCyc_GHAI_640_MONOMER.
- ATP + biotin + a calmodulin L-lysine <=> diphosphate(3-) + AMP + [3-methylcrotonoyl-CoA:carbon-dioxide ligase(ADP-forming)] in the intracellular. Biotin:apo[methylmalonyl-CoA:pyruvate carboxyltransferase] ligase (AMP-forming) (EC 6.3.4.11, 6.3.4.9), encoded by MetaCyc_GHAI_640_MONOMER.
- diphosphate(3-) + AMP + [methylmalonyl-CoA:pyruvate carboxytransferase] <=> a apo-[methylmalonyl-CoA:pyruvate carboxytransferase] + ATP + biotin in the intracellular. MNXR20058_i (EC 6.3.4.9), encoded by MetaCyc_GHAI_640_MONOMER.
- 2-Amino-4-hydroxy-6-hydroxymethyl-7,8-dihydropteridine diphosphate + 4-(β-D-ribofuranosyl)aminobenzene-5'-phosphate <=> 2 H(+) + diphosphate(3-) + 7,8-H2pterin-6-yl-methyl-4-(β-D-ribofuranosyl)aminobenzene 5'-phosphate in the intracellular. MNXR55232_i, encoded by MetaCyc_GHAI_934_MONOMER or MetaCyc_GHAI_977_MONOMER or MetaCyc_GHAI_2020_MONOMER or MetaCyc_GHAI_2354_MONOMER.
- ATP + a glutamine synthase <=> diphosphate(3-) + adenylyl-glutamine synthase in the intracellular. MNXR20434_i (EC 2.7.7.42), encoded by MetaCyc_GHAI_1680_MONOMER.
- 2 Geranylgeranyl diphosphate <=> 2 diphosphate(3-) + all-trans-phytoene in the intracellular. geranylgeranyl-diphosphate:geranylgeranyl-diphosphate geranylgeranyltransferase (EC 2.5.1.-, 2.5.1.99), encoded by MetaCyc_GHAI_1884_MONOMER.
- H(+) + MoO2-molybdopterin cofactor + GTP <=> diphosphate(3-) + Mo(VI)-molybdopterin guanine dinucleotide in the intracellular. MNXR63860_i (EC 2.7.7.77), encoded by MetaCyc_GHAI_460_MONOMER.
- 2 H(+) + 3-oxocholest-4-en-26-oate + CoA + ATP <=> diphosphate(3-) + AMP + 3-oxocholest-4-en-26-oyl-CoA in the intracellular. MNXR62670_i (EC 6.2.1.3), encoded by MetaCyc_GHAI_313_MONOMER or MetaCyc_GHAI_338_MONOMER or MetaCyc_GHAI_339_MONOMER or MetaCyc_GHAI_1039_MONOMER or MetaCyc_GHAI_1737_MONOMER or MetaCyc_GHAI_2223_MONOMER.
- diphosphate(3-) + AMP + 3-[(3aS,4S,7aS)-7a-methyl-1,5-dioxo-octahydro-1H-inden-4-yl]propanoyl-CoA <=> CoA + ATP + 9,17-dioxo-1,2,3,4,10,19-hexanorandrostan-5-oate in the intracellular. MNXR22341_i (EC 6.2.1.3), encoded by MetaCyc_GHAI_313_MONOMER or MetaCyc_GHAI_338_MONOMER or MetaCyc_GHAI_339_MONOMER or MetaCyc_GHAI_1039_MONOMER or MetaCyc_GHAI_1737_MONOMER or MetaCyc_GHAI_2223_MONOMER.
- pristanate + CoA + ATP <=> pristanoyl-CoA + diphosphate(3-) + AMP in the intracellular. RXN66-484, encoded by MetaCyc_GHAI_313_MONOMER or MetaCyc_GHAI_338_MONOMER or MetaCyc_GHAI_339_MONOMER or MetaCyc_GHAI_1039_MONOMER or MetaCyc_GHAI_1737_MONOMER or MetaCyc_GHAI_2223_MONOMER.
- H(+) + diphosphate(3-) + N-acetylmuramoyl-L-alanyl-D-isoglutaminyl-N-(β-D-asparaginyl)-L-lysyl-D-alanyl-D-alanine-diphosphoundecaprenyl-N-acetylglucosamine + AMP <=> N-acetylmuramoyl-L-alanyl-D-isoglutaminyl-N-(β-D-asparatyl)-L-lysyl-D-alanyl-D-alanine-diphosphoundecaprenyl-N-acetylglucosamine + NH4(+) + ATP in the intracellular. MNXR21397_i (EC 6.3.1.-), encoded by MetaCyc_GHAI_1653_MONOMER.
- N-acetylmuramoyl-L-alanyl-D-isoglutaminyl-N-(β-D-asparatyl)-L-lysyl-D-alanine-diphosphoundecaprenyl-N-acetylglucosamine + NH4(+) <=> N-acetylmuramoyl-L-alanyl-D-isoglutaminyl-N-(β-D-asparaginyl)-L-lysyl-D-alanine-diphosphoundecaprenyl-N-acetylglucosamine + H2O in the intracellular. MNXR21402_i, no gene assigned.
- H(+) + a peptidoglycan dimer (tetrapeptide) + Undecaprenyl diphosphate <=> 2 N-acetylmuramoyl-L-alanyl-D-isoglutaminyl-N-(β-D-asparaginyl)-L-lysyl-D-alanine-diphosphoundecaprenyl-N-acetylglucosamine in the intracellular. MNXR62355_i (EC 2.4.1.129), no gene assigned.
- H(+) + N-acetylmuramoyl-L-alanyl-D-glutamyl-L-lysyl-D-alanine-diphosphoundecaprenyl-N-acetylglucosamine + NH4(+) <=> H(+) + N-acetylmuramoyl-L-alanyl-D-isoglutaminyl-L-lysyl-D-alanyl-diphosphoundecaprenyl-N-acetylglucosamine + H2O in the intracellular. MNXR21404_i, no gene assigned.
- H(+) + N-acetylmuramoyl-L-alanyl-D-isoglutaminyl-N-(β-D-asparatyl)-L-lysyl-D-alanine-diphosphoundecaprenyl-N-acetylglucosamine + ADP + phosphate <=> N-acetylmuramoyl-L-alanyl-D-isoglutaminyl-L-lysyl-D-alanyl-diphosphoundecaprenyl-N-acetylglucosamine + ATP + D-aspartate(1-) in the intracellular. MNXR21403_i (EC 6.3.1.12), no gene assigned.
- 2 H(+) + carbamoyl phosphate(2-) + 2 ADP + phosphate <=> NH4(+) + 2 ATP + bicarbonate in the intracellular. R07641 (EC 6.3.4.16, 6.3.5.5), encoded by MetaCyc_GHAI_1341_MONOMER or MetaCyc_GHAI_1342_MONOMER.
- 4 H(+) + H2O + 4 porphobilinogen(1-) <=> 4 H(+) + 4 NH4(+) + hydroxymethylbilane in the intracellular. MNXR37222_i (EC 2.5.1.61), encoded by MetaCyc_GHAI_353_MONOMER.
- diphosphate(3-) + (Z)-15-tetracosenoyl-CoA + AMP <=> CoA + ATP + nervonate in the intracellular. MNXR55353_i (EC 6.2.1.3), encoded by MetaCyc_GHAI_313_MONOMER or MetaCyc_GHAI_338_MONOMER or MetaCyc_GHAI_339_MONOMER or MetaCyc_GHAI_1039_MONOMER or MetaCyc_GHAI_1737_MONOMER or MetaCyc_GHAI_2223_MONOMER.
- diphosphate(3-) + AMP + a 3-methyl-branched 2,3,4-saturated fatty acyl-CoA <=> CoA + ATP + a 3-methyl-branched 2,3,4-saturated fatty acid in the intracellular. MNXR64141_i (EC 6.2.1.-), encoded by MetaCyc_GHAI_313_MONOMER or MetaCyc_GHAI_338_MONOMER or MetaCyc_GHAI_339_MONOMER or MetaCyc_GHAI_1039_MONOMER or MetaCyc_GHAI_1737_MONOMER or MetaCyc_GHAI_2223_MONOMER.
- diphosphate(3-) + AMP + linoleoyl-CoA(4-) <=> CoA + linoleate + ATP in the intracellular. MNXR2015_i (EC 6.2.1.3), encoded by MetaCyc_GHAI_313_MONOMER or MetaCyc_GHAI_338_MONOMER or MetaCyc_GHAI_339_MONOMER or MetaCyc_GHAI_1039_MONOMER or MetaCyc_GHAI_1737_MONOMER or MetaCyc_GHAI_2223_MONOMER.
- a 2-methyl branched 2,3,4-saturated fatty acid: + CoA + ATP <=> a 2-methyl branched 2,3,4-saturated fatty acyl-CoA: + diphosphate(3-) + AMP in the intracellular. RXN66-483, encoded by MetaCyc_GHAI_313_MONOMER or MetaCyc_GHAI_338_MONOMER or MetaCyc_GHAI_339_MONOMER or MetaCyc_GHAI_1039_MONOMER or MetaCyc_GHAI_1737_MONOMER or MetaCyc_GHAI_2223_MONOMER.
- caprate + CoA + ATP <=> diphosphate(3-) + AMP + decanoyl-CoA in the intracellular. MNXR1994_i (EC 6.2.1.3), encoded by MetaCyc_GHAI_313_MONOMER or MetaCyc_GHAI_338_MONOMER or MetaCyc_GHAI_339_MONOMER or MetaCyc_GHAI_1039_MONOMER or MetaCyc_GHAI_1737_MONOMER or MetaCyc_GHAI_2223_MONOMER.
- diphosphate(3-) + AMP + eicosapentaenoyl-CoA <=> CoA + all-cis-5,8,11,14,17-icosapentaenoate + ATP in the intracellular. MNXR62726_i (EC 6.2.1.3), encoded by MetaCyc_GHAI_313_MONOMER or MetaCyc_GHAI_338_MONOMER or MetaCyc_GHAI_339_MONOMER or MetaCyc_GHAI_1039_MONOMER or MetaCyc_GHAI_1737_MONOMER or MetaCyc_GHAI_2223_MONOMER.